One subsystem of 699186.6 (emmamglass/Bacterial_Pathogens_GENRE_Database), a genome-scale metabolic model of Enterococcus faecalis R712: 3 reactions and 5 genes.
The model file names no subsystems; reactions are grouped by the subsystem or pathway that their identifiers have in BiGG, VMH, KEGG or MetaCyc, so a group may be only a fragment of its pathway.
Gene identifiers with a prefix, such as ene:ENT_01630, appear to be sequence matches in KEGG and can belong to other species.

1. 3,4-Dihydroxyphenylglycolaldehyde Reductase, EC 1.1.1.1
   3,4-Dihydroxymandelaldehyde + NADH + H+ <=> 3,4-Dihydroxyphenylethyleneglycol + NAD  (cytosol)
   Genes: ene:ENT_01630 or btw:BF38_4662 or efa:EF1826 or efl:EF62_1273

2. 5-carboxymethyl-2-hydroxymuconic-semialdehyde:NAD+ oxidoreductase, EC 1.1.1.312, 1.2.1.45, 1.2.1.60
   5-Carboxymethyl-2-hydroxymuconic semialdehyde + H2O + NAD <=> 5-Carboxymethyl-2-hydroxymuconate + NADH + 2 H+  (cytosol)
   Genes: aaw:AVL56_08855

3. 5-Carboxymethyl-2-hydroxymuconic-semialdehyde:NADP+ oxidoreductase, EC 1.1.1.312, 1.2.1.45
   H2O + NADP + 5-Carboxymethyl-2-hydroxymuconic semialdehyde <=> NADPH + 2 H+ + 5-Carboxymethyl-2-hydroxymuconate  (cytosol)
   Genes: aaw:AVL56_08855

Subsystem: Tyrosine metabolism